1263032.0 (lanl/friendlyNets): Glycolysis / Gluconeogenesis
Organism: Firmicutes bacterium CAG:822
8 reactions and 7 genes.
The model file names no subsystems; reactions are grouped by the subsystem or pathway that their identifiers have in BiGG, VMH, KEGG or MetaCyc, so a group may be only a fragment of its pathway.

reaction | equation | compartment | EC | gene rule | PMID
ATP:pyruvate 2-O-phosphotransferase | Pyruvate + ATP -> Phosphoenolpyruvate + ADP + H+ | cytosol | 2.7.1.40 | CCY47144.1 | -
2-phospho-D-glycerate hydro-lyase (phosphoenolpyruvate-forming) | 2-Phospho-D-glycerate <-> H2O + Phosphoenolpyruvate | cytosol | 4.2.1.11 | CCY46546.1 | -
D-Glyceraldehyde-3-phosphate:NAD+ oxidoreductase(phosphorylating) | NAD + Glyceraldehyde3-phosphate + Phosphate <-> NADH + 1,3-Bisphospho-D-glycerate + H+ | cytosol | 1.2.1.12, 1.2.1.59 | CCY46058.1 | -
ATP:3-phospho-D-glycerate 1-phosphotransferase | 3-Phosphoglycerate + ATP <-> ADP + 1,3-Bisphospho-D-glycerate | cytosol | 2.7.2.3 | CCY46062.1 | -
Acetaldehyde:NAD+ oxidoreductase | Acetaldehyde + H2O + NAD -> NADH + Acetate + 2 H+ | cytosol | 1.2.1.3, 1.2.1.5 | CCY46687.1 | -
D-glyceraldehyde-3-phosphate aldose-ketose-isomerase | Glyceraldehyde3-phosphate <-> Glycerone-phosphate | cytosol | 5.3.1.1 | CCY46065.1 | -
2-Phospho-D-glycerate 2,3-phosphomutase | 2-Phospho-D-glycerate <-> 3-Phosphoglycerate | cytosol | 5.4.2.1, 5.4.2.11, 5.4.2.12 | CCY46949.1 | -
alpha-D-Glucose 1-phosphate 1,6-phosphomutase | Glucose-1-phosphate -> D-glucose-6-phosphate | cytosol | 5.4.2.2, 5.4.2.5 | - | -

Genes: CCY47144.1, CCY46058.1, CCY46687.1, CCY46065.1, CCY46062.1, CCY46949.1, CCY46546.1